Full_Data_Base.xml (MarindeMasLab/THG_The-Human-GEM-protocol): N-Glycan biosynthesis
Organism: an organism or community that the file does not name
67 reactions and 51 genes.

1. R05979_extracellular (R05979_e), EC 3.2.1.106
   H2O + (Glc)3 (GlcNAc)2 (Man)9 (Asn)1 (G00009) -> beta-D-Glucose + (Glc)2 (GlcNAc)2 (Man)9 (Asn)1 (G00171)  (extracellular space)
   Genes: MOGS
   KEGG R05979

2. R05980_extracellular (R05980_e), EC 3.2.1.207
   H2O + (Glc)2 (GlcNAc)2 (Man)9 (Asn)1 (G00171) -> D-Glucose + (Glc)1 (GlcNAc)2 (Man)9 (Asn)1 (G00010)  (extracellular space)
   Genes: GANAB
   KEGG R05980

3. R05981_extracellular (R05981_e), EC 3.2.1.207
   H2O + (Glc)1 (GlcNAc)2 (Man)9 (Asn)1 (G00010) -> D-Glucose + (GlcNAc)2 (Man)9 (Asn)1 (G00011)  (extracellular space)
   Genes: GANAB
   KEGG R05981

4. R05980_golgi apparatus (R05980_g), EC 3.2.1.207
   H2O + (Glc)2 (GlcNAc)2 (Man)9 (Asn)1 (G00171) -> D-Glucose + (Glc)1 (GlcNAc)2 (Man)9 (Asn)1 (G00010)  (Golgi apparatus)
   Genes: GANAB
   KEGG R05980

5. R05981_golgi apparatus (R05981_g), EC 3.2.1.207
   H2O + (Glc)1 (GlcNAc)2 (Man)9 (Asn)1 (G00010) -> D-Glucose + (GlcNAc)2 (Man)9 (Asn)1 (G00011)  (Golgi apparatus)
   Genes: GANAB
   KEGG R05981

6. R01009_nucleus (R01009_n), EC 2.4.1.83
   GDP-mannose + Dolichyl phosphate -> GDP + Dolichyl phosphate D-mannose + H+  (nucleus)
   Genes: DPM1
   KEGG R01009

7. R05988_extracellular (R05988_e), EC 2.4.1.68
   GDP-L-fucose + (GlcNAc)4 (Man)3 (Asn)1 (G00015) -> GDP + (GlcNAc)4 (LFuc)1 (Man)3 (Asn)1 (G00016)  (extracellular space)
   Genes: FUT8
   KEGG R05988

8. R05989_extracellular (R05989_e), EC 2.4.1.22
   UDP-alpha-D-galactose + (GlcNAc)4 (LFuc)1 (Man)3 (Asn)1 (G00016) -> UDP + (Gal)2 (GlcNAc)4 (LFuc)1 (Man)3 (Asn)1 (G00017)  (extracellular space)
   Genes: LALBA
   KEGG R05989

9. R01018_endoplasmic reticulum (R01018_r), EC 2.7.1.108
   CTP + Dolichol + H+ -> CDP + Dolichyl phosphate  (endoplasmic reticulum)
   Genes: DOLK
   KEGG R01018

10. R01009_endoplasmic reticulum (R01009_r), EC 2.4.1.83
   GDP-mannose + Dolichyl phosphate -> GDP + Dolichyl phosphate D-mannose + H+  (endoplasmic reticulum)
   Genes: DPM3 or DPM2 or DPM1
   KEGG R01009

11. R06261_endoplasmic reticulum (R06261_r), EC 2.4.1.259
   Dolichyl phosphate D-mannose + (GlcNAc)2 (Man)8 (PP-Dol)1 (G10597) -> Dolichyl phosphate + (alpha-D-Mannosyl)8-beta-D-mannosyl-diacetylchitobiosyldiphosphodolichol  (endoplasmic reticulum)
   Genes: ALG9
   KEGG R06261

12. R01005_endoplasmic reticulum (R01005_r), EC 2.4.1.117
   UDP-glucose + Dolichyl phosphate + H+ -> UDP + Dolichyl beta-D-glucosyl phosphate  (endoplasmic reticulum)
   Genes: ALG5
   KEGG R01005

13. R06262_endoplasmic reticulum (R06262_r), EC 2.4.1.267
   Dolichyl beta-D-glucosyl phosphate + (alpha-D-Mannosyl)8-beta-D-mannosyl-diacetylchitobiosyldiphosphodolichol -> Dolichyl phosphate + (Glc)1 (GlcNAc)2 (Man)9 (PP-Dol)1 (G10598)  (endoplasmic reticulum)
   Genes: ALG6
   KEGG R06262

14. R06263_endoplasmic reticulum (R06263_r), EC 2.4.1.265
   Dolichyl beta-D-glucosyl phosphate + (Glc)1 (GlcNAc)2 (Man)9 (PP-Dol)1 (G10598) -> Dolichyl phosphate + (Glc)2 (GlcNAc)2 (Man)9 (PP-Dol)1 (G10599)  (endoplasmic reticulum)
   Genes: ALG8
   KEGG R06263

15. R06259_endoplasmic reticulum (R06259_r), EC 2.4.1.259
   Dolichyl phosphate D-mannose + (GlcNAc)2 (Man)6 (PP-Dol)1 (G10595) -> Dolichyl phosphate + (GlcNAc)2 (Man)7 (PP-Dol)1 (G10596)  (endoplasmic reticulum)
   Genes: ALG9
   KEGG R06259

16. R06260_endoplasmic reticulum (R06260_r), EC 2.4.1.260
   Dolichyl phosphate D-mannose + (GlcNAc)2 (Man)7 (PP-Dol)1 (G10596) -> Dolichyl phosphate + (GlcNAc)2 (Man)8 (PP-Dol)1 (G10597)  (endoplasmic reticulum)
   Genes: ALG12
   KEGG R06260

17. R06258_endoplasmic reticulum (R06258_r), EC 2.4.1.258
   Dolichyl phosphate D-mannose + (alpha-D-Mannosyl)4-beta-D-mannosyl-diacetylchitobiosyldiphosphodolichol -> Dolichyl phosphate + (GlcNAc)2 (Man)6 (PP-Dol)1 (G10595)  (endoplasmic reticulum)
   Genes: ALG3
   KEGG R06258

18. R05002_nucleus (R05002_n), EC 2.4.1.132
   GDP-mannose + beta-D-Mannosyldiacetylchitobiosyldiphosphodolichol -> GDP + alpha-D-Mannosyl-beta-D-mannosyl-diacetylchitobiosyldiphosphodolichol + H+  (nucleus)
   Genes: ALG2
   KEGG R05002

19. R06238_nucleus (R06238_n), EC 2.4.1.132
   GDP-mannose + alpha-D-Mannosyl-beta-D-mannosyl-diacetylchitobiosyldiphosphodolichol -> GDP + (GlcNAc)2 (Man)3 (PP-Dol)1 (G00005)  (nucleus)
   Genes: ALG2
   KEGG R06238

20. R12299_cytosol (R12299_c), EC 1.3.1.22
   1.5 Dolichol + 2 NADP+ + H2O -> 2.5 Polyprenol + 2 NADPH + H+  (cytosol)
   Genes: SRD5A2 or SRD5A3 or SRD5A1
   KEGG R12299

21. R04502_cytosol (R04502_c), EC 2.4.1.142
   GDP-mannose + N,N'-Diacetylchitobiosyldiphosphodolichol -> GDP + beta-D-Mannosyldiacetylchitobiosyldiphosphodolichol + H+  (cytosol)
   Genes: ALG1
   KEGG R04502

22. R05002_cytosol (R05002_c), EC 2.4.1.132
   GDP-mannose + beta-D-Mannosyldiacetylchitobiosyldiphosphodolichol -> GDP + alpha-D-Mannosyl-beta-D-mannosyl-diacetylchitobiosyldiphosphodolichol + H+  (cytosol)
   Genes: ALG2
   KEGG R05002

23. R06238_cytosol (R06238_c), EC 2.4.1.132
   GDP-mannose + alpha-D-Mannosyl-beta-D-mannosyl-diacetylchitobiosyldiphosphodolichol -> GDP + (GlcNAc)2 (Man)3 (PP-Dol)1 (G00005)  (cytosol)
   Genes: ALG2
   KEGG R06238

24. R06127_cytosol (R06127_c), EC 2.4.1.131
   (GlcNAc)2 (Man)3 (PP-Dol)1 (G00005) + GDP-mannose -> (GlcNAc)2 (Man)4 (PP-Dol)1 (G10526) + GDP  (cytosol)
   Genes: ALG11
   KEGG R06127

25. R06128_cytosol (R06128_c), EC 2.4.1.131
   (GlcNAc)2 (Man)4 (PP-Dol)1 (G10526) + GDP-mannose -> (alpha-D-Mannosyl)4-beta-D-mannosyl-diacetylchitobiosyldiphosphodolichol + GDP  (cytosol)
   Genes: ALG11
   KEGG R06128

26. R05976_endoplasmic reticulum (R05976_r), EC 2.4.99.18
   Protein asparagine + (Glc)3 (GlcNAc)2 (Man)9 (PP-Dol)1 (G00008) -> Dolichyl diphosphate + (Glc)3 (GlcNAc)2 (Man)9 (Asn)1 (G00009)  (endoplasmic reticulum)
   Genes: DAD1 or OST4 or STT3A or STT3B or RPN2 or RPN1
   KEGG R05976

27. R05979_endoplasmic reticulum (R05979_r), EC 3.2.1.106
   H2O + (Glc)3 (GlcNAc)2 (Man)9 (Asn)1 (G00009) -> beta-D-Glucose + (Glc)2 (GlcNAc)2 (Man)9 (Asn)1 (G00171)  (endoplasmic reticulum)
   Genes: MOGS
   KEGG R05979

28. R05980_endoplasmic reticulum (R05980_r), EC 3.2.1.207
   H2O + (Glc)2 (GlcNAc)2 (Man)9 (Asn)1 (G00171) -> D-Glucose + (Glc)1 (GlcNAc)2 (Man)9 (Asn)1 (G00010)  (endoplasmic reticulum)
   Genes: GANAB
   KEGG R05980

29. R05981_endoplasmic reticulum (R05981_r), EC 3.2.1.207
   H2O + (Glc)1 (GlcNAc)2 (Man)9 (Asn)1 (G00010) -> D-Glucose + (GlcNAc)2 (Man)9 (Asn)1 (G00011)  (endoplasmic reticulum)
   Genes: GANAB
   KEGG R05981

30. R05976_nucleus (R05976_n), EC 2.4.99.18
   Protein asparagine + (Glc)3 (GlcNAc)2 (Man)9 (PP-Dol)1 (G00008) -> Dolichyl diphosphate + (Glc)3 (GlcNAc)2 (Man)9 (Asn)1 (G00009)  (nucleus)
   Genes: RPN2
   KEGG R05976

31. R05985_golgi apparatus (R05985_g), EC 2.4.1.143
   UDP-N-acetyl-alpha-D-glucosamine + (GlcNAc)3 (Man)3 (Asn)1 (G00014) -> UDP + (GlcNAc)4 (Man)3 (Asn)1 (G00015)  (Golgi apparatus)
   Genes: MGAT2
   KEGG R05985

32. R05986_golgi apparatus (R05986_g), EC 2.4.1.144
   UDP-N-acetyl-alpha-D-glucosamine + (GlcNAc)4 (Man)3 (Asn)1 (G00015) -> UDP + (GlcNAc)5 (Man)3 (Asn)1 (G00019)  (Golgi apparatus)
   Genes: MGAT3
   KEGG R05986

33. R05988_golgi apparatus (R05988_g), EC 2.4.1.68
   GDP-L-fucose + (GlcNAc)4 (Man)3 (Asn)1 (G00015) -> GDP + (GlcNAc)4 (LFuc)1 (Man)3 (Asn)1 (G00016)  (Golgi apparatus)
   Genes: FUT8
   KEGG R05988

34. R05989_golgi apparatus (R05989_g), EC 2.4.1.22
   UDP-alpha-D-galactose + (GlcNAc)4 (LFuc)1 (Man)3 (Asn)1 (G00016) -> UDP + (Gal)2 (GlcNAc)4 (LFuc)1 (Man)3 (Asn)1 (G00017)  (Golgi apparatus)
   Genes: LALBA
   KEGG R05989

35. R05983_extracellular (R05983_e), EC 2.4.1.101
   UDP-N-acetyl-alpha-D-glucosamine + (GlcNAc)2 (Man)5 (Asn)1 (G00012) -> UDP + (GlcNAc)3 (Man)5 (Asn)1 (G00013)  (extracellular space)
   Genes: MGAT1
   KEGG R05983

36. R05983_golgi apparatus (R05983_g), EC 2.4.1.101
   UDP-N-acetyl-alpha-D-glucosamine + (GlcNAc)2 (Man)5 (Asn)1 (G00012) -> UDP + (GlcNAc)3 (Man)5 (Asn)1 (G00013)  (Golgi apparatus)
   Genes: MGAT1
   KEGG R05983

37. R04494_endoplasmic reticulum (R04494_r), EC 2.4.1.141
   UDP-N-acetyl-alpha-D-glucosamine + N-Acetyl-D-glucosaminyldiphosphodolichol -> UDP + N,N'-Diacetylchitobiosyldiphosphodolichol + H+  (endoplasmic reticulum)
   Genes: ALG13
   KEGG R04494

38. R04502_endoplasmic reticulum (R04502_r), EC 2.4.1.142
   GDP-mannose + N,N'-Diacetylchitobiosyldiphosphodolichol -> GDP + beta-D-Mannosyldiacetylchitobiosyldiphosphodolichol + H+  (endoplasmic reticulum)
   Genes: ALG1
   KEGG R04502

39. R05002_endoplasmic reticulum (R05002_r), EC 2.4.1.132
   GDP-mannose + beta-D-Mannosyldiacetylchitobiosyldiphosphodolichol -> GDP + alpha-D-Mannosyl-beta-D-mannosyl-diacetylchitobiosyldiphosphodolichol + H+  (endoplasmic reticulum)
   Genes: ALG2
   KEGG R05002

40. R06238_endoplasmic reticulum (R06238_r), EC 2.4.1.132
   GDP-mannose + alpha-D-Mannosyl-beta-D-mannosyl-diacetylchitobiosyldiphosphodolichol -> GDP + (GlcNAc)2 (Man)3 (PP-Dol)1 (G00005)  (endoplasmic reticulum)
   Genes: ALG2
   KEGG R06238

41. R06127_endoplasmic reticulum (R06127_r), EC 2.4.1.131
   (GlcNAc)2 (Man)3 (PP-Dol)1 (G00005) + GDP-mannose -> (GlcNAc)2 (Man)4 (PP-Dol)1 (G10526) + GDP  (endoplasmic reticulum)
   Genes: ALG11
   KEGG R06127

42. R06128_endoplasmic reticulum (R06128_r), EC 2.4.1.131
   (GlcNAc)2 (Man)4 (PP-Dol)1 (G10526) + GDP-mannose -> (alpha-D-Mannosyl)4-beta-D-mannosyl-diacetylchitobiosyldiphosphodolichol + GDP  (endoplasmic reticulum)
   Genes: ALG11
   KEGG R06128

43. R06722_cytosol (R06722_c), EC 3.2.1.209
   H2O + (GlcNAc)2 (Man)9 (Asn)1 (G00011) -> D-Mannose + (GlcNAc)2 (Man)8 (Asn)1 (G10694)  (cytosol)
   Genes: MAN1B1
   KEGG R06722

44. R12479_cytosol (R12479_c), EC 3.2.1.113
   H2O + (GlcNAc)2 (Man)8 (Asn)1 (G10694) -> D-Mannose + (GlcNAc)2 (Man)5 (Asn)1 (G00012)  (cytosol)
   Genes: MAN1C1
   KEGG R12479

45. R05983_cytosol (R05983_c), EC 2.4.1.101
   UDP-N-acetyl-alpha-D-glucosamine + (GlcNAc)2 (Man)5 (Asn)1 (G00012) -> UDP + (GlcNAc)3 (Man)5 (Asn)1 (G00013)  (cytosol)
   Genes: MGAT1
   KEGG R05983

46. R05984_cytosol (R05984_c), EC 3.2.1.114
   H2O + (GlcNAc)3 (Man)5 (Asn)1 (G00013) -> alpha-D-Mannose + (GlcNAc)3 (Man)3 (Asn)1 (G00014)  (cytosol)
   Genes: MAN2A2 or MAN2A1
   KEGG R05984

47. R05985_cytosol (R05985_c), EC 2.4.1.143
   UDP-N-acetyl-alpha-D-glucosamine + (GlcNAc)3 (Man)3 (Asn)1 (G00014) -> UDP + (GlcNAc)4 (Man)3 (Asn)1 (G00015)  (cytosol)
   Genes: MGAT2
   KEGG R05985

48. R05986_cytosol (R05986_c), EC 2.4.1.144
   UDP-N-acetyl-alpha-D-glucosamine + (GlcNAc)4 (Man)3 (Asn)1 (G00015) -> UDP + (GlcNAc)5 (Man)3 (Asn)1 (G00019)  (cytosol)
   Genes: MGAT3
   KEGG R05986

49. R05988_cytosol (R05988_c), EC 2.4.1.68
   GDP-L-fucose + (GlcNAc)4 (Man)3 (Asn)1 (G00015) -> GDP + (GlcNAc)4 (LFuc)1 (Man)3 (Asn)1 (G00016)  (cytosol)
   Genes: FUT8
   KEGG R05988

50. R05989_cytosol (R05989_c), EC 2.4.1.22
   UDP-alpha-D-galactose + (GlcNAc)4 (LFuc)1 (Man)3 (Asn)1 (G00016) -> UDP + (Gal)2 (GlcNAc)4 (LFuc)1 (Man)3 (Asn)1 (G00017)  (cytosol)
   Genes: B4GALT3 or LALBA or B4GALT5 or B4GALT2 or B4GALT1
   KEGG R05989

51. R05990_cytosol (R05990_c), EC 2.4.3.1
   CMP-N-acetylneuraminate + (Gal)2 (GlcNAc)4 (LFuc)1 (Man)3 (Asn)1 (G00017) -> CMP + DS 3 ((Gal)2 (GlcNAc)4 (LFuc)1 (Man)3 (Neu5Ac)2 (Asn)1)  (cytosol)
   Genes: ST6GAL1 or ST6GAL2
   KEGG R05990

52. R05987_cytosol (R05987_c), EC 2.4.1.145
   UDP-N-acetyl-alpha-D-glucosamine + (GlcNAc)4 (Man)3 (Asn)1 (G00015) -> UDP + (GlcNAc)5 (Man)3 (Asn)1 (G00020)  (cytosol)
   Genes: MGAT4B or MGAT4C or MGAT4A
   KEGG R05987

53. R05991_cytosol (R05991_c), EC 2.4.1.155
   UDP-N-acetyl-alpha-D-glucosamine + (GlcNAc)5 (Man)3 (Asn)1 (G00020) -> UDP + (GlcNAc)6 (Man)3 (Asn)1 (G00021)  (cytosol)
   Genes: MGAT5 or MGAT5B or HS
   KEGG R05991

54. R05992_cytosol (R05992_c), EC 2.4.1.201
   UDP-N-acetyl-alpha-D-glucosamine + (GlcNAc)6 (Man)3 (Asn)1 (G00021) -> UDP + (GlcNAc)7 (Man)3 (Asn)1 (G00022)  (cytosol)
   Genes: MGAT4B or MGAT4C or MGAT4A
   KEGG R05992

55. R05979_cytosol (R05979_c), EC 3.2.1.106
   H2O + (Glc)3 (GlcNAc)2 (Man)9 (Asn)1 (G00009) -> beta-D-Glucose + (Glc)2 (GlcNAc)2 (Man)9 (Asn)1 (G00171)  (cytosol)
   Genes: MOGS
   KEGG R05979

56. R05980_cytosol (R05980_c), EC 3.2.1.207
   H2O + (Glc)2 (GlcNAc)2 (Man)9 (Asn)1 (G00171) -> D-Glucose + (Glc)1 (GlcNAc)2 (Man)9 (Asn)1 (G00010)  (cytosol)
   Genes: PRKCSH or GANAB
   KEGG R05980

57. R05981_cytosol (R05981_c), EC 3.2.1.207
   H2O + (Glc)1 (GlcNAc)2 (Man)9 (Asn)1 (G00010) -> D-Glucose + (GlcNAc)2 (Man)9 (Asn)1 (G00011)  (cytosol)
   Genes: PRKCSH or GANAB
   KEGG R05981

58. R06261_cytosol (R06261_c), EC 2.4.1.259
   Dolichyl phosphate D-mannose + (GlcNAc)2 (Man)8 (PP-Dol)1 (G10597) -> Dolichyl phosphate + (alpha-D-Mannosyl)8-beta-D-mannosyl-diacetylchitobiosyldiphosphodolichol  (cytosol)
   Genes: ALG9
   KEGG R06261

59. R01009_cytosol (R01009_c), EC 2.4.1.83
   GDP-mannose + Dolichyl phosphate -> GDP + Dolichyl phosphate D-mannose + H+  (cytosol)
   Genes: DPM3 or DPM2 or DPM1
   KEGG R01009

60. R06259_cytosol (R06259_c), EC 2.4.1.259
   Dolichyl phosphate D-mannose + (GlcNAc)2 (Man)6 (PP-Dol)1 (G10595) -> Dolichyl phosphate + (GlcNAc)2 (Man)7 (PP-Dol)1 (G10596)  (cytosol)
   Genes: ALG9
   KEGG R06259

61. R01007_cytosol (R01007_c), EC 2.7.8.15
   UDP-N-acetyl-alpha-D-glucosamine + Dolichyl phosphate -> UMP + N-Acetyl-D-glucosaminyldiphosphodolichol  (cytosol)
   Genes: DPAGT1
   KEGG R01007

62. R01005_cytosol (R01005_c), EC 2.4.1.117
   UDP-glucose + Dolichyl phosphate + H+ -> UDP + Dolichyl beta-D-glucosyl phosphate  (cytosol)
   Genes: ALG5
   KEGG R01005

63. R06264_cytosol (R06264_c), EC 2.4.1.256
   Dolichyl beta-D-glucosyl phosphate + (Glc)2 (GlcNAc)2 (Man)9 (PP-Dol)1 (G10599) -> Dolichyl phosphate + (Glc)3 (GlcNAc)2 (Man)9 (PP-Dol)1 (G00008)  (cytosol)
   Genes: ALG10
   KEGG R06264

64. R05976_cytosol (R05976_c), EC 2.4.99.18
   Protein asparagine + (Glc)3 (GlcNAc)2 (Man)9 (PP-Dol)1 (G00008) -> Dolichyl diphosphate + (Glc)3 (GlcNAc)2 (Man)9 (Asn)1 (G00009)  (cytosol)
   Genes: DAD1 or DDOST or OST4 or STT3A or STT3B or RPN2 or RPN1
   KEGG R05976

65. R01004_cytosol (R01004_c), EC 3.6.1.43
   Dolichyl diphosphate + H2O -> Dolichyl phosphate + Orthophosphate + 2 H+  (cytosol)
   Genes: DOLPP1
   KEGG R01004

66. R06262_cytosol (R06262_c), EC 2.4.1.267
   Dolichyl beta-D-glucosyl phosphate + (alpha-D-Mannosyl)8-beta-D-mannosyl-diacetylchitobiosyldiphosphodolichol -> Dolichyl phosphate + (Glc)1 (GlcNAc)2 (Man)9 (PP-Dol)1 (G10598)  (cytosol)
   Genes: ALG6
   KEGG R06262

67. R06260_cytosol (R06260_c), EC 2.4.1.260
   Dolichyl phosphate D-mannose + (GlcNAc)2 (Man)7 (PP-Dol)1 (G10596) -> Dolichyl phosphate + (GlcNAc)2 (Man)8 (PP-Dol)1 (G10597)  (cytosol)
   Genes: ALG12
   KEGG R06260